AGORA2 Escherichia coli DEC12A: ROS detoxification
Organism: Escherichia coli DEC12A
3 reactions and 9 genes.

- 2 H+ + 2 superoxide → Hydrogen peroxide + O2 in the cytosol. Superoxide Dismutase (EC 1.15.1.1), encoded by BE86_RS04015 or (WP_000007283.1 or BE86_RS16220) or BE86_RS16265 or WP_001297064.1 or WP_001296937.1.
- Hydrogen peroxide + Reduced thioredoxin → 2 H2O + Oxidized thioredoxin in the cytosol. hydrogen peroxide reductase (thioredoxin) (EC 1.11.1.7), encoded by BE86_RS04700.
- 2 Hydrogen peroxide → 2 H2O + O2 in the cytosol. Hydrogen-Peroxide:Hydrogen-Peroxide Oxidoreductase Ec:1.11.1.6, encoded by (BE86_RS03825 or BE86_RS15760) or (BE86_RS03825 or BE86_RS15760).